One subsystem of AGORA2 Streptococcus agalactiae GB00874, a genome-scale metabolic model of Streptococcus agalactiae GB00874, version 2.01: 11 reactions and 11 genes.

- Acetyl-CoA + Butanoyl-CoA ⇌ 3-Oxohexanoyl-CoA + CoA in the cytosol. acetyl-CoA C-acyltransferase (butanoyl-CoA) (r) (EC 2.3.1.16), encoded by SAG0343_RS112880 or (WP_000796105.1 or SAG0343_RS112880). MetaNetX MNXR343.
- Acetyl-CoA + Hexanoyl-CoA (n-C6:0CoA) ⇌ 3-Oxooctanoyl-CoA + CoA in the cytosol. acetyl-CoA C-acyltransferase (hexanoyl-CoA) (r) (EC 2.3.1.16), encoded by SAG0343_RS112880. MetaNetX MNXR344.
- Acetyl-CoA + Octanoyl-CoA (n-C8:0CoA) ⇌ 3-Oxodecanoyl-CoA + CoA in the cytosol. acetyl-CoA C-acyltransferase (octanoyl-CoA) (r) (EC 2.3.1.16), encoded by SAG0343_RS112880. MetaNetX MNXR345.
- Acetyl-CoA + Decanoyl-CoA (n-C10:0CoA) ⇌ 3-Oxododecanoyl-CoA + CoA in the cytosol. acetyl-CoA C-acyltransferase (decanoyl-CoA) (r) (EC 2.3.1.16), encoded by SAG0343_RS112880. MetaNetX MNXR346.
- Acetyl-CoA + Dodecanoyl-CoA (n-C12:0CoA) ⇌ 3-Oxotetradecanoyl-CoA + CoA in the cytosol. acetyl-CoA C-acyltransferase (dodecanoyl-CoA) (r) (EC 2.3.1.16), encoded by SAG0343_RS112880. MetaNetX MNXR347.
- Acetyl-CoA + Tetradecanoyl-CoA (n-C14:0CoA) ⇌ 3-oxopalmitoyl-CoA(4-) + CoA in the cytosol. acetyl-CoA C-acyltransferase (tetradecanoyl-CoA) (r) (EC 2.3.1.16), encoded by SAG0343_RS112880. MetaNetX MNXR348.
- acyl carrier protein + Acetyl-CoA ⇌ Acetyl-ACP + CoA in the cytosol. Acetyl Coenzyme A Acp Transacylase (EC 2.3.1.38), encoded by (SAG0343_RS118040 or SAG0343_RS115880) and SAG0343_RS118015. MetaNetX MNXR35617.
- (S)-3-Hydroxyacyl-CoA + NAD+ ⇌ 3-Oxoacyl-CoA + H+ + NADH in the cytosol. (3S)-3-Hydroxyacyl-CoA:NAD+ oxidoreductase, encoded by SAG0343_RS120105.
- 3-Hydroxybutanoyl-CoA + NADP+ ⇌ Acetoacetyl-CoA + 2 H+ + NADPH in the cytosol. (S)-3-Hydroxybutanoyl-CoA:NADP+ oxidoreductase, encoded by SAG0343_RS120105 or WP_000153115.1.
- acyl carrier protein + Malonyl-CoA ⇌ CoA + Malonyl-[acyl-carrier protein] in the cytosol. Malonyl Coenzyme A-Acp Transacylase (EC 2.3.1.85), encoded by SAG0343_RS118030 or fabD [WP_001044779.1]. MetaNetX MNXR35619.
- O2 + Palmitoyl-CoA (n-C16:0CoA) + All-trans-Retinol → Retinyl Palmitate + CoA + H2O in the cytosol. Palmitoyl-CoA:retinol O-acyltransferase, encoded by WP_032455382.1 or SAG0343_RS117400.

Subsystem: Fatty acid oxidation